Biosynthesis of secondary metabolites - Pseudomonas allii To-1
KEGG pathway pdal01110
Organism: Pseudomonas allii To-1 (Prokaryotes > Bacteria > other Gammaproteobacteria > Pseudomonadales)
Genes are placed on KEGG's reference pathway by orthology. The organism may not use every step.
Only part of this genome's gene assignments is listed here.
Class: Pathway map

Reactions
* 3-(Imidazol-4-yl)-2-oxopropyl phosphate <=> L-Histidinol phosphate. L-Histidinol phosphate + 2-Oxoglutarate <=> 3-(Imidazol-4-yl)-2-oxopropyl phosphate + L-Glutamate (R03243, EC 2.6.1.9). Catalysed by histidinol-phosphate aminotransferase: hisC_1 (PALTO1_08800), hisC_2 (PALTO1_16130).
* L-Glutamate <=> L-Glutamyl-tRNA(Glu). tRNA(Glu) + L-Glutamate + ATP <=> L-Glutamyl-tRNA(Glu) + Diphosphate + AMP (R05578, EC 6.1.1.17). Catalysed by glutamyl-tRNA synthetase: gltX (PALTO1_40250).
* L-Glutamyl-tRNA(Glu) <=> (S)-4-Amino-5-oxopentanoate. L-Glutamyl-tRNA(Glu) + NADPH + H+ <=> (S)-4-Amino-5-oxopentanoate + tRNA(Glu) + NADP+ (R04109, EC 1.2.1.70). Catalysed by glutamyl-tRNA reductase: hemA (PALTO1_07210).
* Glycine <=> Ammonia. Glycine + Tetrahydrofolate + NAD+ <=> 5,10-Methylenetetrahydrofolate + Ammonia + CO2 + NADH + H+ (R01221, EC 1.4.1.27). Catalysed by dihydrolipoyl dehydrogenase: lpdA_1 (PALTO1_17830), lpdA_2 (PALTO1_38400); glycine cleavage system T protein (aminomethyltransferase): gcvT_1 (PALTO1_47250), gcvT_2 (PALTO1_56650).
* GTP <=> 2,5-Diamino-6-(5-phospho-D-ribosylamino)pyrimidin-4(3H)-one. GTP + 4 H2O <=> Formate + 2,5-Diamino-6-(5-phospho-D-ribosylamino)pyrimidin-4(3H)-one + 2 Orthophosphate (R00425, EC 3.5.4.25). Catalysed by 3,4-dihydroxy 2-butanone 4-phosphate synthase / GTP cyclohydrolase II: ribBA_1 (PALTO1_21760), ribBA_2 (PALTO1_52590).
* D-Ribulose 5-phosphate <=> L-3,4-Dihydroxybutan-2-one 4-phosphate. D-Ribulose 5-phosphate <=> L-3,4-Dihydroxybutan-2-one 4-phosphate + Formate (R07281, EC 4.1.99.12). Catalysed by 3,4-dihydroxy 2-butanone 4-phosphate synthase / GTP cyclohydrolase II: ribBA_1, ribBA_2.
* L-Methionine <=> S-Adenosyl-L-methionine. Orthophosphate + Diphosphate + S-Adenosyl-L-methionine <=> ATP + L-Methionine + H2O (R00177, EC 2.5.1.6). Catalysed by S-adenosylmethionine synthetase: metK (PALTO1_54990).
* (2S,4S)-4-Hydroxy-2,3,4,5-tetrahydrodipicolinate <=> 2,3,4,5-Tetrahydrodipicolinate. 2,3,4,5-Tetrahydrodipicolinate + NAD+ + H2O <=> (2S,4S)-4-Hydroxy-2,3,4,5-tetrahydrodipicolinate + NADH + H+ (R04198, EC 1.17.1.8). Catalysed by 4-hydroxy-tetrahydrodipicolinate reductase: dapB (PALTO1_50850).
* (2S,4S)-4-Hydroxy-2,3,4,5-tetrahydrodipicolinate <=> 2,3,4,5-Tetrahydrodipicolinate. 2,3,4,5-Tetrahydrodipicolinate + NADP+ + H2O <=> (2S,4S)-4-Hydroxy-2,3,4,5-tetrahydrodipicolinate + NADPH + H+ (R04199, EC 1.17.1.8). Catalysed by 4-hydroxy-tetrahydrodipicolinate reductase: dapB.
* LL-2,6-Diaminoheptanedioate <=> meso-2,6-Diaminoheptanedioate (R02735, EC 5.1.1.7). Catalysed by diaminopimelate epimerase: dapF_2 (PALTO1_57350).
* 2-Dehydro-3-deoxy-D-arabino-heptonate 7-phosphate <=> 3-Dehydroquinate. 2-Dehydro-3-deoxy-D-arabino-heptonate 7-phosphate <=> 3-Dehydroquinate + Orthophosphate (R03083, EC 4.2.3.4). Catalysed by 3-dehydroquinate synthase: aroB (PALTO1_03980).
* Phenylpyruvate <=> L-Phenylalanine. L-Phenylalanine + 2-Oxoglutarate <=> Phenylpyruvate + L-Glutamate (R00694, EC 2.6.1.9). Catalysed by histidinol-phosphate aminotransferase: hisC_1, hisC_2.
* L-Glutamate + L-Cysteine => gamma-L-Glutamyl-L-cysteine. ATP + L-Glutamate + L-Cysteine <=> ADP + Orthophosphate + gamma-L-Glutamyl-L-cysteine (R00894, EC 6.3.2.2). Catalysed by glutamate---cysteine ligase: gshA (PALTO1_02180).
* 4-Hydroxybenzoyl-CoA <=> 4-Hydroxybenzoate. 4-Hydroxybenzoyl-CoA + H2O <=> 4-Hydroxybenzoate + CoA (R01301, EC 3.1.2.23). Catalysed by 4-hydroxybenzoyl-CoA thioesterase: ybgC (PALTO1_47380).
* Pyruvate <=> Phosphoenolpyruvate. ATP + Pyruvate <=> ADP + Phosphoenolpyruvate (R00200, EC 2.7.1.40). Catalysed by pyruvate kinase: pyk_1 (PALTO1_17590), pyk_2 (PALTO1_47740).
* Pyruvate <=> Acetyl-CoA. Pyruvate + CoA + NAD+ <=> Acetyl-CoA + CO2 + NADH + H+ (R00209, EC 1.2.1.104). Catalysed by dihydrolipoyl dehydrogenase: lpdA_1, lpdA_2.
* L-Tyrosine <=> 3-(4-Hydroxyphenyl)pyruvate. L-Tyrosine + 2-Oxoglutarate <=> 3-(4-Hydroxyphenyl)pyruvate + L-Glutamate (R00734, EC 2.6.1.9). Catalysed by histidinol-phosphate aminotransferase: hisC_1, hisC_2.
* Menaquinone <=> Menaquinol. Menaquinone + H+ + NADH <=> Menaquinol + NAD+ (R02964, EC 1.6.5.2). Catalysed by NAD(P)H dehydrogenase (quinone): wrbA (PALTO1_36010).
* Phylloquinol <=> Phylloquinone. Phylloquinone + NADH + H+ <=> Phylloquinol + NAD+ (R03816, EC 1.6.5.2). Catalysed by NAD(P)H dehydrogenase (quinone): wrbA.
* 2-Oxoglutarate <=> Succinyl-CoA. 2-Oxoglutarate + CoA + NAD+ <=> Succinyl-CoA + CO2 + NADH + H+ (R08549, EC 1.2.1.105). Catalysed by dihydrolipoyl dehydrogenase: lpdA_1, lpdA_2.
* N-Acetyl-L-glutamate <=> N-Acetyl-L-glutamate 5-phosphate. ATP + N-Acetyl-L-glutamate <=> ADP + N-Acetyl-L-glutamate 5-phosphate (R02649, EC 2.7.2.8). Catalysed by acetylglutamate kinase: argB (PALTO1_57750).
* L-Serine <=> O-Phospho-L-serine. O-Phospho-L-serine + H2O <=> L-Serine + Orthophosphate (R00582, EC 3.1.3.3). Catalysed by phosphoserine phosphatase: serB (PALTO1_04850).
* L-Proline <=> (S)-1-Pyrroline-5-carboxylate. L-Proline + Quinone <=> (S)-1-Pyrroline-5-carboxylate + Hydroquinone (R01253, EC 1.5.5.2). Catalysed by RHH-type transcriptional regulator, proline utilization regulon repressor / proline dehydrogenase / delta 1-pyrroline-5-carboxylate dehydrogenase: putA (PALTO1_04360).
* N-Acetyl-L-glutamate 5-semialdehyde <=> N-Acetyl-L-glutamate 5-phosphate. N-Acetyl-L-glutamate 5-semialdehyde + Orthophosphate + NADP+ <=> N-Acetyl-L-glutamate 5-phosphate + NADPH + H+ (R03443, EC 1.2.1.38). Catalysed by N-acetyl-gamma-glutamyl-phosphate reductase: argC (PALTO1_53330).
* sn-Glycerol 3-phosphate <=> 1-Acyl-sn-glycerol 3-phosphate. sn-Glycerol 3-phosphate + Acyl-CoA <=> 1-Acyl-sn-glycerol 3-phosphate + CoA (R00851, EC 2.3.1.15). Catalysed by glycerol-3-phosphate O-acyltransferase: plsB (PALTO1_12210).
* D-Glyceraldehyde 3-phosphate <=> Glycerone phosphate (R01015, EC 5.3.1.1). Catalysed by triosephosphate isomerase (TIM): tpiA (PALTO1_50750).
* 2-Oxoadipate <=> Glutaryl-CoA. 2-Oxoadipate + CoA + NAD+ <=> Glutaryl-CoA + CO2 + NADH + H+ (R01933, EC 1.2.1.-). Catalysed by dihydrolipoyl dehydrogenase: lpdA_1, lpdA_2.
* D-Glucose 1-phosphate <=> alpha-D-Glucose 6-phosphate (R00959, EC 5.4.2.2). Catalysed by phosphoglucomutase: pgm (PALTO1_28630).
* 6-Phospho-D-gluconate <=> D-Ribulose 5-phosphate. 6-Phospho-D-gluconate + NADP+ <=> D-Ribulose 5-phosphate + CO2 + NADPH + H+ (R01528, EC 1.1.1.44). Catalysed by 6-phosphogluconate dehydrogenase: gnd (PALTO1_25410).
* 6-Phospho-D-gluconate <=> D-Ribulose 5-phosphate. 6-Phospho-D-gluconate + NAD+ <=> D-Ribulose 5-phosphate + CO2 + NADH + H+ (R10221, EC 1.1.1.343). Catalysed by 6-phosphogluconate dehydrogenase: gnd.
* D-Glucose 1-phosphate <=> D-Glucose 6-phosphate (R08639, EC 5.4.2.2). Catalysed by phosphoglucomutase: pgm.
* 1D-myo-Inositol 3-phosphate <=> myo-Inositol. 1D-myo-Inositol 3-phosphate + H2O <=> myo-Inositol + Orthophosphate (R01187, EC 3.1.3.25). Catalysed by myo-inositol-1(or 4)-monophosphatase: suhB (PALTO1_49020).
* Starch <=> D-Glucose 1-phosphate. Starch + Orthophosphate <=> Amylose + D-Glucose 1-phosphate (R02111, EC 2.4.1.1). Catalysed by 4-alpha-glucanotransferase: malQ (PALTO1_30900).
* Succinate <=> Succinyl-CoA. ATP + Succinate + CoA <=> ADP + Orthophosphate + Succinyl-CoA (R00405, EC 6.2.1.5). Catalysed by succinyl-CoA synthetase alpha subunit: sucD (PALTO1_17850); succinyl-CoA synthetase beta subunit: sucC (PALTO1_17840).
* Sulfate <=> Adenylyl sulfate. ATP + Sulfate <=> Diphosphate + Adenylyl sulfate (R00529, EC 2.7.7.4). Catalysed by sulfate adenylyltransferase subunit 2: cysD (PALTO1_07440).
* N-Acetylornithine <=> L-Ornithine. N-Acetylornithine + H2O <=> Acetate + L-Ornithine (R00669, EC 3.5.1.16). Catalysed by acetylornithine deacetylase: argE_3 (PALTO1_56540).
* 5'-Phosphoribosyl-N-formylglycinamide <=> 2-(Formamido)-N1-(5'-phosphoribosyl)acetamidine. ATP + 5'-Phosphoribosyl-N-formylglycinamide + L-Glutamine + H2O <=> ADP + Orthophosphate + 2-(Formamido)-N1-(5'-phosphoribosyl)acetamidine + L-Glutamate (R04463, EC 6.3.5.3). Catalysed by phosphoribosylformylglycinamidine synthase: purL (PALTO1_48590).
* 2-(Formamido)-N1-(5'-phosphoribosyl)acetamidine <=> Aminoimidazole ribotide. ATP + 2-(Formamido)-N1-(5'-phosphoribosyl)acetamidine <=> ADP + Orthophosphate + Aminoimidazole ribotide (R04208, EC 6.3.3.1). Catalysed by phosphoribosylformylglycinamidine cyclo-ligase: purM (PALTO1_43280).
* Enzyme N6-(dihydrolipoyl)lysine + NAD+ <=> Enzyme N6-(lipoyl)lysine + NADH + H+ (R07618, EC 1.8.1.4). Catalysed by dihydrolipoyl dehydrogenase: lpdA_1, lpdA_2.

Other genes on the map
* pvdA (PALTO1_38520): L-ornithine N5-monooxygenase [K10531; EC 1.14.13.195, 1.14.13.196]
